Transport, Outer Membrane Porin in Escherichia coli str. K-12 substr. MG1655 (part 2 of 2)
Subsystem of OGalacModel (HelgeMonsson/MasterThesis), a genome-scale metabolic model of Escherichia coli str. K-12 substr. MG1655. It holds 276 reactions and 9 genes.
The model file names no subsystems; reactions are grouped by the subsystem or pathway that their identifiers have in BiGG, VMH, KEGG or MetaCyc, so a group may be only a fragment of its pathway.

reaction | equation | compartment | EC | gene rule | PMID
Glycerol-2-phosphate transport via diffusion (extracellular to periplasm) | Glycerol 2-phosphate [extracellular space] <-> Glycerol 2-phosphate [periplasm] | several | - | phoE or ompF or ompN or ompC | -
Glycerol-3-phosphate transport via diffusion (extracellular to periplasm) | Glycerol 3-phosphate [extracellular space] <-> Glycerol 3-phosphate [periplasm] | several | - | phoE or ompF or ompN or ompC | -
D-glycerate transport via diffusion (extracellular to periplasm) | (R)-Glycerate [extracellular space] <-> (R)-Glycerate [periplasm] | several | - | phoE or ompF or ompN or ompC | -
Glycolate transport via diffusion (extracellular to periplasm) | Glycolate [extracellular space] <-> Glycolate [periplasm] | several | - | phoE or ompF or ompN or ompC | -
Glycerol transport via diffusion (extracellular to periplasm) | Glycerol [extracellular space] <-> Glycerol [periplasm] | several | - | phoE or ompF or ompN or ompC | -
Glycine transport via diffusion (extracellular to periplasm) | Glycine [extracellular space] <-> Glycine [periplasm] | several | - | phoE or ompF or ompN or ompC | -
GMP transport via diffusion (extracellular to periplasm) | GMP [extracellular space] <-> GMP [periplasm] | several | - | ompC or phoE or ompF or ompN | -
Guanosine transport via diffusion (extracellular to periplasm) | Guanosine [extracellular space] <-> Guanosine [periplasm] | several | - | phoE or ompF or ompN or ompC | -
Glutathione (ox) transport via diffusion (extracellular to periplasm) | Oxidized glutathione [extracellular space] <-> Oxidized glutathione [periplasm] | several | - | phoE or ompF or ompN or ompC | -
Glutathione transport via diffusion (extracellular to periplasm) | Reduced glutathione [extracellular space] <-> Reduced glutathione [periplasm] | several | - | phoE or ompF or ompN or ompC | -
GTP transport via diffusion (extracellular to periplasm) | GTP [extracellular space] <-> GTP [periplasm] | several | - | ompN or ompC or phoE or ompF | -
Hydrogen peroxide transport via diffusion (external) | Hydrogen peroxide [extracellular space] <-> Hydrogen peroxide [periplasm] | several | - | phoE or ompF or ompN or ompC | -
H2O transport via diffusion (extracellular to periplasm) | H2O [extracellular space] <-> H2O [periplasm] | several | - | ompL or spontaneous or ompG or ompA or ompC or phoE or ompN or ompF | -
H2s transport via diffusion (extracellular to periplasm) | Hydrogen sulfide [extracellular space] <-> Hydrogen sulfide [periplasm] | several | - | ompN or ompC or phoE or ompF | -
Hydrogen transport via diffusion (extracellular to periplasm) | Hydrogen [extracellular space] <-> Hydrogen [periplasm] | several | - | phoE or ompF or ompN or ompC | -
3-hydroxycinnamic acid transport via diffusion (extracellular to periplasm) | 3-hydroxycinnamic acid [extracellular space] <-> 3-hydroxycinnamic acid [periplasm] | several | - | phoE or ompF or ompN or ompC | -
Mercury (Hg+2) transport via diffusion (extracellular to periplasm) | Mercury charged 2 [extracellular space] <-> Mercury charged 2 [periplasm] | several | - | phoE or ompF or ompN or ompC | -
L-histidine transport via diffusion (extracellular to periplasm) | L-Histidine [extracellular space] <-> L-Histidine [periplasm] | several | - | phoE or ompF or ompN or ompC | -
L-homoserine transport via diffusion (extracellular to periplasm) | L-Homoserine [extracellular space] <-> L-Homoserine [periplasm] | several | - | phoE or ompF or ompN or ompC | -
3-(3-hydroxyphenyl)propionate transport via diffusion (extracellular to periplasm) | 3-(3-hydroxy-phenyl)propionate [extracellular space] <-> 3-(3-hydroxy-phenyl)propionate [periplasm] | several | - | ompF or ompN or ompC or phoE | -
Hexanoate transport via diffusion (extracellular to periplasm) | Hexanoate (n-C6:0) [extracellular space] <-> Hexanoate (n-C6:0) [periplasm] | several | - | phoE or ompF or ompN or ompC | -
Hypoxanthine transport via diffusion (extracellular to periplasm) | Hypoxanthine [extracellular space] <-> Hypoxanthine [periplasm] | several | - | ompC or phoE or ompF or ompN | -
Proton transport via diffusion (extracellular to periplasm) | H+ [extracellular space] <-> H+ [periplasm] | several | - | phoE or ompF or ompN or ompC | -
L-idonate transport via diffusion (extracellular to periplasm) | L-Idonate [extracellular space] <-> L-Idonate [periplasm] | several | - | phoE or ompF or ompN or ompC | -
L-isoleucine transport via diffusion (extracellular to periplasm) | L-Isoleucine [extracellular space] <-> L-Isoleucine [periplasm] | several | - | phoE or ompF or ompN or ompC | -
IMP transport via diffusion (extracellular to periplasm) | IMP [extracellular space] <-> IMP [periplasm] | several | - | phoE or ompF or ompN or ompC | -
Indole transport via diffusion (extracellular to periplasm) | Indole [extracellular space] <-> Indole [periplasm] | several | - | phoE or ompF or ompN or ompC | -
Inositol transport via diffusion (extracellular to periplasm) | Myo-Inositol [extracellular space] <-> Myo-Inositol [periplasm] | several | - | phoE or ompF or ompN or ompC | -
Isethionate transport via diffusion (extracellular to periplasm) | Isethionic acid [extracellular space] <-> Isethionic acid [periplasm] | several | - | phoE or ompF or ompN or ompC | -
Potassium transport via diffusion (extracellular to periplasm) | Potassium [extracellular space] <-> Potassium [periplasm] | several | - | phoE or ompF or ompN or ompC | -
L-alanyl-D-glutamate transport via diffusion (extracellular to periplasm) | L-alanine-D-glutamate [extracellular space] <-> L-alanine-D-glutamate [periplasm] | several | - | ompC or ompN or phoE or ompF | -
L-alanyl-L-glutamate transport via diffusion (extracellular to periplasm) | L-alanine-L-glutamate [extracellular space] <-> L-alanine-L-glutamate [periplasm] | several | - | ompN or phoE or ompF or ompC | -
Lactose transport via diffusion (extracellular to periplasm) | Lactose [extracellular space] <-> Lactose [periplasm] | several | - | phoE or ompF or ompN or ompC | -
L-leucine transport via diffusion (extracellular to periplasm) | L-Leucine [extracellular space] <-> L-Leucine [periplasm] | several | - | phoE or ompF or ompN or ompC | -
Lipoate transport via diffusion (extracellular to periplasm) | Lipoate [extracellular space] <-> Lipoate [periplasm] | several | - | ompN or ompC or ompF or phoE | -
L-lysine transport via diffusion (extracellular to periplasm) | L-Lysine [extracellular space] <-> L-Lysine [periplasm] | several | - | phoE or ompF or ompN or ompC | -
L-Lyxose transport via diffusion (extracellular to periplasm) | L-Lyxose [extracellular space] <-> L-Lyxose [periplasm] | several | - | phoE or ompF or ompN or ompC | -
L-lactate transport via diffusion (extracellular to periplasm) | L-Lactate [extracellular space] <-> L-Lactate [periplasm] | several | - | ompF or ompN or ompC or phoE | -
D-Malate transport via diffusion (extracellular to periplasm) | D-Malate [extracellular space] <-> D-Malate [periplasm] | several | - | ompN or ompC or phoE or ompF | -
Malate transport via diffusion (extracellular to periplasm) | L-Malate [extracellular space] <-> L-Malate [periplasm] | several | - | phoE or ompF or ompN or ompC | -
Mannose 6-phosphate transport via diffusion (extracellular to periplasm) | D-Mannose 6-phosphate [extracellular space] <-> D-Mannose 6-phosphate [periplasm] | several | - | ompC or phoE or ompF or ompN | -
2-O-alpha-mannosyl-D-glycerate transport via diffusion (extracellular to periplasm) | 2(alpha-D-Mannosyl)-D-glycerate [extracellular space] <-> 2(alpha-D-Mannosyl)-D-glycerate [periplasm] | several | - | phoE or ompF or ompN or ompC | -
D-mannose transport via diffusion (extracellular to periplasm) | D-Mannose [extracellular space] <-> D-Mannose [periplasm] | several | - | phoE or ompF or ompN or ompC | -
Melibiose transport via diffusion (extracellular to periplasm) | Melibiose [extracellular space] <-> Melibiose [periplasm] | several | - | phoE or ompF or ompN or ompC | -
Methanol transport via diffusion (extracellular to periplasm) | Methanol [extracellular space] <-> Methanol [periplasm] | several | - | ompF or ompN or ompC or phoE | -
D-methionine transport via diffusion (extracellular to periplasm) | D-Methionine [extracellular space] <-> D-Methionine [periplasm] | several | - | phoE or ompF or ompN or ompC | -
L-methionine S-oxide diffusion (extracellular) | L-Methionine Sulfoxide [extracellular space] <-> L-Methionine Sulfoxide [periplasm] | several | - | phoE or ompF or ompN or ompC | -
L-methionine R-oxide diffusion (extracellular) | L-methionine-R-sulfoxide [extracellular space] <-> L-methionine-R-sulfoxide [periplasm] | several | - | phoE or ompF or ompN or ompC | -
L-methionine transport via diffusion (extracellular to periplasm) | L-Methionine [extracellular space] <-> L-Methionine [periplasm] | several | - | phoE or ompF or ompN or ompC | -
Magnesium (Mg+2) transport via diffusion (extracellular to periplasm) | Magnesium [extracellular space] <-> Magnesium [periplasm] | several | - | phoE or ompF or ompN or ompC | -
Minocycline transport via diffusion (extracellular to periplasm) | Minocycline [extracellular space] <-> Minocycline [periplasm] | several | - | ompN or phoE or ompF or ompC | -
S-methyl-L-methionine transport via diffusion (extracellular to periplasm) | S-Methyl-L-methionine [extracellular space] <-> S-Methyl-L-methionine [periplasm] | several | - | phoE or ompF or ompN or ompC | -
Mannitol transport via diffusion (extracellular to periplasm) | D-Mannitol [extracellular space] <-> D-Mannitol [periplasm] | several | - | ompN or ompC or phoE or ompF | -
Manganese (Mn+2) transport via diffusion (extracellular to periplasm) | Manganese [extracellular space] <-> Manganese [periplasm] | several | - | phoE or ompF or ompN or ompC | -
Molybdate transport via diffusion (extracellular to periplasm) | Molybdate [extracellular space] <-> Molybdate [periplasm] | several | - | phoE or ompF or ompN or ompC | -
Methanesulfonate transport via diffusion (extracellular to periplasm) | Methanesulfonate [extracellular space] <-> Methanesulfonate [periplasm] | several | - | phoE or ompF or ompN or ompC | -
Nitrious oxide transport via diffusion (extracellular to periplasm) | Nitrous oxide [extracellular space] <-> Nitrous oxide [periplasm] | several | - | phoE or ompF or ompN or ompC | -
Nicotinic acid transport via diffusion (extracellular to periplasm) | Nicotinate [extracellular space] <-> Nicotinate [periplasm] | several | - | phoE or ompF or ompN or ompC | -
Sodium transport via diffusion (extracellular to periplasm) | Sodium [extracellular space] <-> Sodium [periplasm] | several | - | phoE or ompF or ompN or ompC | -
Ammonia transport via diffusion (extracellular to periplasm) | Ammonium [extracellular space] <-> Ammonium [periplasm] | several | - | ompN or ompC or phoE or ompF | -
Nickel transport via diffusion (extracellular to periplasm) | Nickel [extracellular space] <-> Nickel [periplasm] | several | - | phoE or ompF or ompN or ompC | -
NMN transport via diffusion (extracellular to periplasm) | NMN [extracellular space] <-> NMN [periplasm] | several | - | phoE or ompF or ompN or ompC | -
Nitrite transport via diffusion (extracellular to periplasm) | Nitrite [extracellular space] <-> Nitrite [periplasm] | several | - | phoE or ompF or ompN or ompC | -
Nitrate transport via diffusion (extracellular to periplasm) | Nitrate [extracellular space] <-> Nitrate [periplasm] | several | - | ompN or phoE or ompF or ompC | -
Nitric oxide transport via diffusion (extracellular to periplasm) | Nitric oxide [extracellular space] <-> Nitric oxide [periplasm] | several | - | phoE or ompF or ompN or ompC | -
Superoxide anion transport via diffusion (extracellular to periplasm) | Superoxide anion [extracellular space] <-> Superoxide anion [periplasm] | several | - | ompN or ompC or phoE or ompF | -
Oxygen transport via diffusion (extracellular to periplasm) | O2 [extracellular space] <-> O2 [periplasm] | several | - | phoE or ompF or ompN or ompC | -
Octanoate transport via diffusion (extracellular to periplasm) | Octanoate (n-C8:0) [extracellular space] <-> Octanoate (n-C8:0) [periplasm] | several | - | phoE or ompF or ompN or ompC | -
Ornithine transport via diffusion (extracellular to periplasm) | Ornithine [extracellular space] <-> Ornithine [periplasm] | several | - | phoE or ompF or ompN or ompC | -
Orotate transport via diffusion (extracellular to periplasm) | Orotate [extracellular space] <-> Orotate [periplasm] | several | - | ompN or ompF or ompC or phoE | -
Phenethylacetaldehyde transport via diffusion (extracellular to periplasm) | Phenylacetaldehyde [extracellular space] <-> Phenylacetaldehyde [periplasm] | several | - | phoE or ompF or ompN or ompC | -
Phenethylamine transport via diffusion (extracellular to periplasm) | Phenethylamine [extracellular space] <-> Phenethylamine [periplasm] | several | - | phoE or ompF or ompN or ompC | -
L-phenylalanine transport via diffusion (extracellular to periplasm) | L-Phenylalanine [extracellular space] <-> L-Phenylalanine [periplasm] | several | - | phoE or ompF or ompN or ompC | -
Phosphate transport via diffusion (extracellular to periplasm) | Phosphate [extracellular space] <-> Phosphate [periplasm] | several | - | phoE or ompF or ompN or ompC | -
Pantothenate transport via diffusion (extracellular to periplasm) | (R)-Pantothenate [extracellular space] <-> (R)-Pantothenate [periplasm] | several | - | phoE or ompF or ompN or ompC | -
Propanal transport via diffusion (extracellular to periplasm) | Propanal [extracellular space] <-> Propanal [periplasm] | several | - | phoE or ompF or ompN or ompC | -
Propionate transport via diffusion | Propionate (n-C3:0) [extracellular space] <-> Propionate (n-C3:0) [periplasm] | several | - | phoE or ompN or ompF or ompC | -
3-phenylpropionate transport via diffusion (extracellular to periplasm) | Phenylpropanoate [extracellular space] <-> Phenylpropanoate [periplasm] | several | - | phoE or ompF or ompN or ompC | -
Phosphonate transport via diffusion (extracellular to periplasm) | Phosphonate [extracellular space] <-> Phosphonate [periplasm] | several | - | phoE or ompF or ompN or ompC | -
L-Prolinylglycine transport via diffusion (extracellular to periplasm) | L-Prolinylglycine [extracellular space] <-> L-Prolinylglycine [periplasm] | several | - | phoE or ompF or ompN or ompC | -
L-proline transport via diffusion (extracellular to periplasm) | L-Proline [extracellular space] <-> L-Proline [periplasm] | several | - | ompN or ompC or phoE or ompF | -
Psicoselysine transporter via diffusion (extracellular) | Psicoselysine [extracellular space] <-> Psicoselysine [periplasm] | several | - | ompF or ompC or ompN or phoE | -
Phospho-L-serine transport via diffusion (extracellular to periplasm) | O-Phospho-L-serine [extracellular space] <-> O-Phospho-L-serine [periplasm] | several | - | phoE or ompF or ompN or ompC | -
Pseudouridine transport via diffusion (extracellular to periplasm) | Pseudouridine [extracellular space] <-> Pseudouridine [periplasm] | several | - | ompF or ompN or ompC or phoE | -
Putrescine transport via diffusion (extracellular to periplasm) | Putrescine [extracellular space] <-> Putrescine [periplasm] | several | - | phoE or ompF or ompN or ompC | -
Pyridoxamine transport via diffusion (extracellular) | Pyridoxamine [extracellular space] <-> Pyridoxamine [periplasm] | several | - | ompC or ompF or ompN or phoE | -
Pyridoxine transport via diffusion (extracellular) | Pyridoxine [extracellular space] <-> Pyridoxine [periplasm] | several | - | ompC or ompF or ompN or phoE | -
Pyridoxal transport via diffusion (extracellular) | Pyridoxal [extracellular space] <-> Pyridoxal [periplasm] | several | - | ompC or ompF or ompN or phoE | -
Pyruvate transport via diffusion (extracellular to periplasm) | Pyruvate [extracellular space] <-> Pyruvate [periplasm] | several | - | phoE or ompF or ompN or ompC | -
Quinate transport via diffusion (extracellular to periplasm) | Quinate [extracellular space] <-> Quinate [periplasm] | several | - | ompC or ompN or phoE or ompF | -
Ribose 5-phosphate transport via diffusion (extracellular to periplasm) | Alpha-D-Ribose 5-phosphate [extracellular space] <-> Alpha-D-Ribose 5-phosphate [periplasm] | several | - | phoE or ompF or ompN or ompC | -
Ribose transport via diffusion (extracellular to periplasm) | D-Ribose [extracellular space] <-> D-Ribose [periplasm] | several | - | phoE or ompF or ompN or ompC | -
L-rhamnose transport via diffusion (extracellular to periplasm) | L-Rhamnose [extracellular space] <-> L-Rhamnose [periplasm] | several | - | phoE or ompC or ompF or ompN | -
D-sorbitol transport via diffusion (extracellular to periplasm) | D-Sorbitol [extracellular space] <-> D-Sorbitol [periplasm] | several | - | phoE or ompF or ompN or ompC | -
Selenate transport via diffusion (extracellular to periplasm) | Selenate [extracellular space] <-> Selenate [periplasm] | several | - | ompN or ompF or ompC or phoE | -
L-serine transport via diffusion (extracellular to periplasm) | L-Serine [extracellular space] <-> L-Serine [periplasm] | several | - | phoE or ompF or ompN or ompC | -
Shikimate transport via diffusion (extracellular to periplasm) | Shikimate [extracellular space] <-> Shikimate [periplasm] | several | - | phoE or ompF or ompN or ompC | -
Selenite transport via diffusion (extracellular to periplasm) | Selenite [extracellular space] <-> Selenite [periplasm] | several | - | ompN or ompF or ompC or phoE | -
SO2 transport via diffusion (extracellular to periplasm) | Sulfur dioxide [extracellular space] <-> Sulfur dioxide [periplasm] | several | - | phoE or ompF or ompN or ompC | -
Sulfite transport via diffusion (extracellular to periplasm) | Sulfite [extracellular space] <-> Sulfite [periplasm] | several | - | phoE or ompF or ompN or ompC | -
Sulfate transport via diffusion (extracellular to periplasm) | Sulfate [extracellular space] <-> Sulfate [periplasm] | several | - | phoE or ompF or ompN or ompC | -
Spermidine transport via diffusion (extracellular to periplasm) | Spermidine [extracellular space] <-> Spermidine [periplasm] | several | - | ompC or phoE or ompF or ompN | -
Succinate transport via diffusion (extracellular to periplasm) | Succinate [extracellular space] <-> Succinate [periplasm] | several | - | phoE or ompF or ompN or ompC | -
Sucrose transport transport via diffusion (extracellular to periplasm) | Sucrose [extracellular space] <-> Sucrose [periplasm] | several | - | phoE or ompF or ompN or ompC | -
Sulfoaceate transport via diffusion (extracellular to periplasm) | Sulfoacetate [extracellular space] <-> Sulfoacetate [periplasm] | several | - | ompN or ompC or phoE or ompF | -
D-tartrate transport via diffusion (extracellular to periplasm) | D-tartrate [extracellular space] <-> D-tartrate [periplasm] | several | - | ompN or ompC or phoE or ompF | -
Tartrate transport via diffusion (extracellular to periplasm) | L-tartrate [extracellular space] <-> L-tartrate [periplasm] | several | - | phoE or ompF or ompN or ompC | -
Taurine transport via diffusion (extracellular to periplasm) | Taurine [extracellular space] <-> Taurine [periplasm] | several | - | phoE or ompF or ompN or ompC | -
Thiocyanate transport via diffusion (extracellular to periplasm) | Thiocyanate [extracellular space] <-> Thiocyanate [periplasm] | several | - | phoE or ompF or ompN or ompC | -
Thymidine transport via diffusion (extracellular to periplasm) | Thymidine [extracellular space] <-> Thymidine [periplasm] | several | - | phoE or ompF or ompN or ompC | -
Thiamine transport via diffusion (extracellular to periplasm) | Thiamin [extracellular space] <-> Thiamin [periplasm] | several | - | phoE or ompF or ompN or ompC | -
Phospho-L-threonine transport via diffusion (extracellular to periplasm) | L-Threonine O-3-phosphate [extracellular space] <-> L-Threonine O-3-phosphate [periplasm] | several | - | phoE or ompF or ompN or ompC | -
L-threonine transport via diffusion (extracellular to periplasm) | L-Threonine [extracellular space] <-> L-Threonine [periplasm] | several | - | phoE or ompF or ompN or ompC | -
Thymine transport via diffusion (extracellular to periplasm) | Thymine [extracellular space] <-> Thymine [periplasm] | several | - | phoE or ompN or ompC or ompF | -
Trimethylamine N-oxide transport via diffusion (extracellular to periplasm) | Trimethylamine N-oxide [extracellular space] <-> Trimethylamine N-oxide [periplasm] | several | - | phoE or ompF or ompN or ompC | -
Trimethylamine transport via diffusion (extracellular to periplasm) | Trimethylamine [extracellular space] <-> Trimethylamine [periplasm] | several | - | phoE or ompF or ompN or ompC | -
Trehalose transport via diffusion (extracellular to periplasm) | Trehalose [extracellular space] <-> Trehalose [periplasm] | several | - | phoE or ompF or ompN or ompC | -
L-tryptophan transport via diffusion (extracellular to periplasm) | L-Tryptophan [extracellular space] <-> L-Tryptophan [periplasm] | several | - | phoE or ompF or ompN or ompC | -
Thiosulfate transport via diffusion (extracellular to periplasm) | Thiosulfate [extracellular space] <-> Thiosulfate [periplasm] | several | - | phoE or ompF or ompN or ompC | -
Tetracycline transport via diffusion (extracellular to periplasm) | Tetracycline [extracellular space] <-> Tetracycline [periplasm] | several | - | ompF or phoE or ompN or ompC | -
Tungstate transport via diffusion (extracellular to periplasm) | Tungstate [extracellular space] <-> Tungstate [periplasm] | several | - | ompF or ompC or ompN or phoE | -
Tyramine transport via diffusion (extracellular to periplasm) | Tyramine [extracellular space] <-> Tyramine [periplasm] | several | - | phoE or ompF or ompN or ompC | -
Phopho-L-tyrosine transport via diffusion (extracellular to periplasm) | Phosphotyrosine [extracellular space] <-> Phosphotyrosine [periplasm] | several | - | phoE or ompF or ompN or ompC | -
L-tyrosine transport via diffusion (extracellular to periplasm) | L-Tyrosine [extracellular space] <-> L-Tyrosine [periplasm] | several | - | phoE or ompF or ompN or ompC | -
UDP-N-acetyl-D-glucosamine transport via diffusion (extracellular to periplasm) | UDP-N-acetyl-D-glucosamine [extracellular space] <-> UDP-N-acetyl-D-glucosamine [periplasm] | several | - | phoE or ompF or ompN or ompC | -
UDP-N-acetyl-D-galactosamine transport via diffusion (extracellular to periplasm) | UDP-N-acetyl-D-galactosamine [extracellular space] <-> UDP-N-acetyl-D-galactosamine [periplasm] | several | - | phoE or ompF or ompN or ompC | -
UDPgalactose transport via diffusion (extracellular to periplasm) | UDPgalactose [extracellular space] <-> UDPgalactose [periplasm] | several | - | ompF or ompN or ompC or phoE | -
UDP-D-glucuronate transport via diffusion (extracellular to periplasm) | UDP-D-glucuronate [extracellular space] <-> UDP-D-glucuronate [periplasm] | several | - | phoE or ompF or ompN or ompC | -
UDPglucose transport via diffusion (extracellular to periplasm) | UDPglucose [extracellular space] <-> UDPglucose [periplasm] | several | - | phoE or ompF or ompN or ompC | -
UMP transport via diffusion (extracellular to periplasm) | UMP [extracellular space] <-> UMP [periplasm] | several | - | ompF or ompN or ompC or phoE | -
Uric acid transport | Urate [extracellular space] <-> Urate [periplasm] | several | - | ompC or phoE or ompF or ompN | -
Uracil transport via diffusion (extracellular to periplasm) | Uracil [extracellular space] <-> Uracil [periplasm] | several | - | phoE or ompF or ompN or ompC | -
Urea transport via diffusion (extracellular to periplasm) | Urea [extracellular space] <-> Urea [periplasm] | several | - | phoE or ompF or ompN or ompC | -
L-valine transport via diffusion (extracellular to periplasm) | L-Valine [extracellular space] <-> L-Valine [periplasm] | several | - | phoE or ompF or ompN or ompC | -
Xanthine transport via diffusion (extracellular to periplasm) | Xanthine [extracellular space] <-> Xanthine [periplasm] | several | - | phoE or ompF or ompN or ompC | -
XMP transport via diffusion (extracellular to periplasm) | Xanthosine 5'-phosphate [extracellular space] <-> Xanthosine 5'-phosphate [periplasm] | several | - | phoE or ompF or ompN or ompC | -
Xanthosine transport via diffusion (extracellular to periplasm) | Xanthosine [extracellular space] <-> Xanthosine [periplasm] | several | - | phoE or ompF or ompN or ompC | -
L-xylulose transport via diffusion (extracellular to periplasm) | L-Xylulose [extracellular space] <-> L-Xylulose [periplasm] | several | - | phoE or ompF or ompN or ompC | -
D-xylose transport via diffusion (extracellular to periplasm) | D-Xylose [extracellular space] <-> D-Xylose [periplasm] | several | - | phoE or ompF or ompN or ompC | -
Zinc (Zn+2) transport via diffusion (extracellular to periplasm) | Zinc [extracellular space] <-> Zinc [periplasm] | several | - | phoE or ompF or ompN or ompC | -